One subsystem of AGORA2 Escherichia coli KTE64, a genome-scale metabolic model of Escherichia coli KTE64, version 2.01: 13 reactions and 11 genes.

1. ATP:Pantothenate 4-Phosphotransferase, EC 2.7.1.33
   ATP + pantetheine <=> ADP + H+ + Pantetheine 4-phosphate  (cytosol)
   Genes: 1182671.3.4345_7.peg

2. Phosphopantetheine Adenylyltransferase (Ec 2.7.7.3)
   ATP + H+ + Pantetheine 4-phosphate => Dephospho-CoA + Diphosphate  (cytosol)
   Genes: 1182671.3.3925_15.peg

3. Dephospho Coenzyme A Kinase, EC 2.7.1.24
   ATP + Dephospho-CoA => ADP + CoA + H+  (cytosol)
   Genes: 1182671.3.4871_12.peg

4. 2 dehydropantoate formaldehyde lyase 3 methyl 2 oxobutanoate forming
   2-Dehydropantoate <=> 3-methyl-2-oxobutanoate + formaldehyde  (cytosol)
   Genes: A1U1_RS03735

5. 3-methyl-2-oxobutanoate hydroxymethyltransferase, EC 2.1.2.11
   3-methyl-2-oxobutanoate + H2O + 5,10-Methylenetetrahydrofolate => 2-Dehydropantoate + 5,6,7,8-Tetrahydrofolate  (cytosol)
   Genes: 1182671.3.4902.peg

6. 2-dehydropantoate 2-reductase, EC 1.1.1.169
   2-Dehydropantoate + H+ + NADPH => NADP+ + (R)-Pantoate  (cytosol)
   Genes: 1182671.3.301.peg

7. pantothenate synthase, EC 6.3.2.1
   beta-alanine + ATP + (R)-Pantoate => AMP + H+ + (R)-Pantothenate + Diphosphate  (cytosol)
   Genes: 1182671.3.4901.peg

8. Pantothenate Kinase, EC 2.7.1.33
   ATP + (R)-Pantothenate => D-4-Phosphopantothenate + ADP + H+  (cytosol)
   Genes: 1182671.3.4345_7.peg

9. Phosphopantothenate-Cysteine Ligase, EC 6.3.2.-, 6.3.2.5
   D-4-Phosphopantothenate + ATP + L-cysteine => N-((R)-4-Phosphopantothenoyl)-L-cysteine + AMP + H+ + Diphosphate  (cytosol)
   Genes: A1U1_RS05865

10. Phosphopantothenoylcysteine Decarboxylase, EC 4.1.1.36
   N-((R)-4-Phosphopantothenoyl)-L-cysteine + H+ => CO2 + Pantetheine 4-phosphate  (cytosol)
   Genes: 1182671.3.3930.peg

11. (R)-4-Phosphopantothenate:L-Cysteine Ligase Ec:6.3.2.5
   D-4-Phosphopantothenate + CTP + L-cysteine => N-((R)-4-Phosphopantothenoyl)-L-cysteine + CMP + H+ + Diphosphate  (cytosol)
   Genes: 1182671.3.3930.peg

12. acyl-carrier protein synthase, EC 2.7.8.7
   apoprotein + CoA => acyl carrier protein + H+ + adenosine 3,5-bismonophosphate(4-)  (cytosol)
   Genes: A1U1_RS11395

13. [acyl-carrier-protein] phosphodiesterase, EC 3.1.4.14
   acyl carrier protein + H2O => apoprotein + H+ + Pantetheine 4-phosphate  (cytosol)
   Genes: A1U1_RS22915

Subsystem: CoA synthesis